Leaf41 (apachecolab/GEM-Generation-Pipeline): G (part 5 of 5)
Organism: an organism or community that the file does not name
812 reactions and 321 genes.

646. Proton transport via diffusion (extracellular to periplasm) (Htex)
   H+ [extracellular space] <-> H+ [periplasm]
   Genes: WP_056848413.1 or WP_056848981.1

647. L-idonate transport via diffusion (extracellular to periplasm) (IDONtex)
   L-Idonate [extracellular space] <-> L-Idonate [periplasm]

648. Indole transport out via proton antiport  cytosolexternal (INDOLEt5)
   H+ [periplasm] + Indole [cytosol] -> H+ [cytosol] + Indole [extracellular space]
   Genes: (WP_056848324.1 and WP_056850011.1) or (WP_056848303.1 and WP_056848304.1 and WP_056850418.1)

649. Indole transport via diffusion (extracellular to periplasm) (INDOLEtex)
   Indole [extracellular space] <-> Indole [periplasm]

650. Indole transport out via proton antiport  periplasmexternal (INDOLEt6)
   H+ [periplasm] + Indole [periplasm] -> H+ [cytosol] + Indole [extracellular space]
   Genes: (WP_056848324.1 and WP_056850011.1) or (WP_056848303.1 and WP_056848304.1 and WP_056850418.1)

651. Ketoinositol reductase (INOSR)
   2-Inosose + H+ + NADPH -> Myo-Inositol + NADP+  (cytosol)
   Genes: WP_056848850.1 or WP_056849536.1

652. Inositol catabolic reactions  lumped (INSCR)
   2-Inosose + ATP -> ADP + Dihydroxyacetone phosphate + 2 H+ + Malonate semialdehyde  (cytosol)
   Genes: WP_056851661.1

653. Inosine transport via diffusion (extracellular to periplasm) (INStex)
   Inosine [extracellular space] <-> Inosine [periplasm]

654. Inosine transport in via proton symport (periplasm) (INSt2pp)
   H+ [periplasm] + Inosine [periplasm] -> H+ [cytosol] + Inosine [cytosol]
   Genes: WP_056848786.1

655. Potassium transport via diffusion (extracellular to periplasm) (Ktex)
   Potassium [extracellular space] <-> Potassium [periplasm]
   Genes: WP_056848413.1 or WP_056848981.1

656. Cobalt transport out via proton antiporter (periplasm) (COBALTt4pp)
   Cobalt [cytosol] + H+ [periplasm] + Potassium [periplasm] -> Cobalt [periplasm] + H+ [cytosol] + Potassium [cytosol]
   Genes: WP_056850936.1 or (WP_056849960.1 and WP_056849961.1)

657. Potassium transport in via proton symport (periplasm) (Kt2pp)
   H+ [periplasm] + Potassium [periplasm] -> H+ [cytosol] + Potassium [cytosol]
   Genes: WP_056851837.1

658. L-alanyl-D-glutamate transport via diffusion (extracellular to periplasm) (LALADGLUtex)
   L-alanine-D-glutamate [extracellular space] <-> L-alanine-D-glutamate [periplasm]

659. L-alanyl-D-glutamate transport in via proton symport (periplasm) (LALADGLUtpp)
   L-alanine-D-glutamate [periplasm] + H+ [periplasm] -> L-alanine-D-glutamate [cytosol] + H+ [cytosol]
   Genes: WP_056849366.1

660. L-alanyl-L-glutamate transport via diffusion (extracellular to periplasm) (LALALGLUtex)
   L-alanine-L-glutamate [extracellular space] <-> L-alanine-L-glutamate [periplasm]

661. L-alanyl-L-glutamate transport in via proton symport (periplasm) (LALALGLUtpp)
   L-alanine-L-glutamate [periplasm] + H+ [periplasm] -> L-alanine-L-glutamate [cytosol] + H+ [cytosol]
   Genes: WP_056849366.1

662. Lacaldehyde reductase (S-propane-1,2-diol forming) (LCARSyi)
   H+ + L-Lactaldehyde + NADPH -> (S)-Propane-1,2-diol + NADP+  (cytosol)
   Genes: WP_056849053.1

663. Lactose transport via proton aniport (periplasm) (LCTSt3ipp)
   H+ [periplasm] + Lactose [cytosol] -> H+ [cytosol] + Lactose [periplasm]
   Genes: WP_056851527.1

664. L-leucine transport via diffusion (extracellular to periplasm) (LEUtex)
   L-Leucine [extracellular space] <-> L-Leucine [periplasm]
   Genes: WP_056848413.1 or WP_056848981.1

665. L-lysine transport via diffusion (extracellular to periplasm) (LYStex)
   L-Lysine [extracellular space] <-> L-Lysine [periplasm]
   Genes: WP_056848413.1 or WP_056848981.1

666. L-Lyxose transport via diffusion (extracellular to periplasm) (LYXtex)
   L-Lyxose [extracellular space] <-> L-Lyxose [periplasm]

667. L-Lyxose transport via proton symport (periplasm) (LYXt2pp)
   H+ [periplasm] + L-Lyxose [periplasm] -> H+ [cytosol] + L-Lyxose [cytosol]
   Genes: WP_056851785.1

668. Na+/malate symporter (MALt5)
   L-Malate [extracellular space] + Sodium [extracellular space] -> L-Malate [periplasm] + Sodium [periplasm]

669. Cytosine transport in via diffusion (MCSNtex)
   5-Methylcytosine [extracellular space] <-> 5-Methylcytosine [periplasm]

670. Cytosine transport in via proton symport  periplasm (MCSNtpp)
   5-Methylcytosine [periplasm] + H+ [periplasm] -> 5-Methylcytosine [cytosol] + H+ [cytosol]

671. 2C-methyl-D-erythritol 2,4 cyclodiphosphate dehydratase (MECDPDH)
   2-C-methyl-D-erythritol 2,4-cyclodiphosphate + H+ -> 1-hydroxy-2-methyl-2-(E)-butenyl 4-diphosphate + H_2O  (cytosol)

672. Melibiose transport (transport mechanism unknown - evidence from biolog data) (MELIB_Et)
   Melibiose [extracellular space] <-> Melibiose [cytosol]

673. Melibiose transport in via antiport (periplasm) (MELIBt3ipp)
   H+ [periplasm] + Melibiose [cytosol] -> H+ [cytosol] + Melibiose [periplasm]
   Genes: WP_056851527.1

674. Melibiose transport in via symport (periplasm) (MELIBt2pp)
   H+ [periplasm] + Melibiose [periplasm] -> H+ [cytosol] + Melibiose [cytosol]

675. Magnesium (Mg+2) transport via diffusion (extracellular to periplasm) (MG2tex)
   Magnesium [extracellular space] <-> Magnesium [periplasm]
   Genes: WP_056848413.1 or WP_056848981.1 or WP_056848995.1

676. Magnesium (+2) transport in via diffusion (MG2tpp)
   Magnesium [periplasm] -> Magnesium [cytosol]
   Genes: WP_056848996.1

677. Manganese (Mn+2) transport via diffusion (extracellular to periplasm) (MNtex)
   Manganese [extracellular space] <-> Manganese [periplasm]
   Genes: WP_056848413.1 or WP_056848981.1

678. Molybdate transport via diffusion (extracellular to periplasm) (MOBDtex)
   Molybdate [extracellular space] <-> Molybdate [periplasm]
   Genes: WP_056848413.1 or WP_056848981.1

679. Maltooligosyltrehalose synthase (maltoheptaose) (MOTS4)
   Maltoheptaose -> Maltopentaosyltrehalose  (cytosol)
   Genes: WP_056849970.1

680. Murein polymerizing transglycosylase (MPTG)
   2 Undecaprenyl-diphospho-N-acetylmuramoyl-(N-acetylglucosamine)-L-ala-D-glu-meso-2,6-diaminopimeloyl-D-ala-D-ala [cytosol] -> 2 H+ [cytosol] + Two linked disacharide pentapeptide murein units (uncrosslinked, middle of chain) [periplasm] + 2 Undecaprenyl diphosphate [cytosol]
   Genes: WP_056849032.1 or WP_056850059.1 or WP_056851006.1 or WP_056851700.1 or WP_056851703.1 or WP_056851796.1 or (WP_056850059.1 and WP_056851703.1) or (WP_056850059.1 and WP_056851796.1) or (WP_056851703.1 and WP_056851769.1) or (WP_056851769.1 and WP_056851796.1)

681. Murein crosslinking transpeptidase 1A:(A2pm->D-ala) (periplasm) (MCTP1App)
   Two linked disacharide pentapeptide murein units (uncrosslinked, middle of chain) -> D-Alanine + Two disacharide linked murein units, pentapeptide crosslinked tetrapeptide (A2pm->D-ala) (middle of chain)  (periplasm)
   Genes: WP_056851797.1

682. Murein crosslinking transpeptidase 1B:(A2pm->A2pm) (periplasm) (MCTP1Bpp)
   Two linked disacharide pentapeptide murein units (uncrosslinked, middle of chain) -> D-Alanyl-D-alanine + Two disacharide linked murein units, pentapeptide corsslinked tripeptide (A2pm->A2pm) (middle of chain)  (periplasm)
   Genes: WP_056849585.1 or WP_056851797.1

683. Murein polymerizing transglycosylase 2 (three linked units) (MPTG2)
   Two linked disacharide pentapeptide murein units (uncrosslinked, middle of chain) [periplasm] + Undecaprenyl-diphospho-N-acetylmuramoyl-(N-acetylglucosamine)-L-ala-D-glu-meso-2,6-diaminopimeloyl-D-ala-D-ala [cytosol] -> H+ [cytosol] + Three linked disacharide pentapeptide murein units (uncrosslinked, middle of chain) [periplasm] + Undecaprenyl diphosphate [cytosol]
   Genes: WP_056850059.1 or WP_056850552.1 or WP_056851703.1 or WP_056851796.1 or (WP_056850059.1 and WP_056851703.1) or (WP_056850059.1 and WP_056851796.1) or (WP_056851703.1 and WP_056851769.1) or (WP_056851769.1 and WP_056851796.1)

684. Murein crosslinking transpeptidase 1A:(A2pm->D-ala) (periplasm) (MCTP2App)
   Three linked disacharide pentapeptide murein units (uncrosslinked, middle of chain) -> 2 D-Alanine + Three disacharide linked murein units (pentapeptide crosslinked tetrapeptide (A2pm->D-ala) tetrapeptide corsslinked tetrapeptide (A2pm->D-ala)) (middle of chain)  (periplasm)
   Genes: WP_056851797.1

685. Nicotinic acid 6 Hydroxylase (NACHY)
   Nicotinate + 0.5 O_2 -> 6-Hydroxynicotinate  (cytosol)
   Genes: WP_200926374.1

686. 6 hydroxynicotinic acid monooxygenase (6HNACMO), EC 1.14.13.114
   6-Hydroxynicotinate + 2 H+ + NADH + O_2 -> CO_2 + 2,5-Dihydroxypyridine + H_2O + NAD+  (cytosol)
   Genes: WP_056851912.1

687. 2 5 dihydroxypyridine dioxygenase (PYRDOX), EC 1.13.11.9
   2,5-Dihydroxypyridine + O_2 -> H+ + N-Formyl maleamic acid  (cytosol)

688. Sodium proton antiporter (H:NA is 2) (periplasm) (NAt3_2pp)
   2 H+ [periplasm] + Sodium [cytosol] -> 2 H+ [cytosol] + Sodium [periplasm]
   Genes: WP_056849852.1

689. NAt6
   H+ [extracellular space] + Sodium [extracellular space] -> H+ [cytosol] + Sodium [cytosol]
   Genes: WP_056849192.1 or WP_056851609.1

690. Ammomnium proton dissociation (NH3c)
   H+ + Ammonia <-> Ammonium  (cytosol)
   Genes: none (spontaneous)

691. Nitronate Monooxygenase (NMO)
   Ethanolamine + Reduced FMN + O_2 -> Acetaldehyde + FMN C17H19N4O9P + 6 H+ + Nitrite  (cytosol)
   Genes: WP_056849905.1

692. Nitrate transport in via nitrite antiport (periplasm) (NO3t7pp)
   Nitrite [cytosol] + Nitrate [periplasm] -> Nitrite [periplasm] + Nitrate [cytosol]

693. Nitrite transport via diffusion (extracellular to periplasm) (NO2tex)
   Nitrite [extracellular space] <-> Nitrite [periplasm]
   Genes: WP_056848413.1 or WP_056848981.1

694. NTRARz
   Nitrate + Reduced thioredoxin -> H_2O + Nitrite + Oxidized thioredoxin  (cytosol)
   Genes: WP_025141704.1

695. Nitrate transport via diffusion (extracellular to periplasm) (NO3tex)
   Nitrate [extracellular space] <-> Nitrate [periplasm]
   Genes: WP_056848413.1 or WP_056848981.1

696. Octadecanoate transport via facilitated irreversible diffusion (extracellular to periplasm) (OCDCAtexi)
   Octadecanoate (n-C18:0) [extracellular space] -> Octadecanoate (n-C18:0) [periplasm]
   Genes: WP_056849504.1

697. Octadecenoate (n-C18:1) transport via facilitated irreversible diffusion (extracellular to periplasm) (OCDCEAtexi)
   Octadecenoate (n-C18:1) [extracellular space] -> Octadecenoate (n-C18:1) [periplasm]
   Genes: WP_056849504.1

698. OGDE1
   2 Oxoadipate + H+ + Lipoamide -> S-Glutaryldihydrolipoamide + CO_2  (cytosol)
   Genes: WP_056848444.1

699. OIVD2E
   (S)-3-Methyl-2-oxopentanoate + CoA + 4 H+ + NAD+ -> CO_2 + 2-methylbutanoyl-CoA + NADH  (cytosol)

700. MB2CFO
   FAD + 2-methylbutanoyl-CoA -> Trans-2-Methylbut-2-enoyl-CoA + FADH2 + 4 H+  (cytosol)
   Genes: WP_056851129.1

701. OPET decarboxylase (OPETDC)
   5-Carboxy-2-oxohept-3-enedioate + H+ -> 2-Hydroxyhepta-2-4-dienedioate + CO_2  (cytosol)
   Genes: WP_056849199.1

702. 5 carboxy 2 oxohept 3 enedioate decarboxylation (OPTCCL)
   5-Carboxy-2-oxohept-3-enedioate + H+ -> 2-Hydroxyhepta-2-4-dienedioate + CO_2  (cytosol)
   Genes: WP_056849199.1

703. Phosphoglucomutase (PGCM), EC 5.4.2.2, 5.4.2.5
   D-Glucose 1-phosphate <-> Alpha-D-glucose 6 phosphate  (cytosol)
   Genes: WP_056848972.1

704. PGMT_2
   Beta D Glucose 1 phosphate -> D-Glucose 6-phosphate  (cytosol)
   Genes: WP_056850912.1

705. Heme ton dependend transport system  extracellular to periplasm (PHEMEtonex)
   H+ [periplasm] + Protoheme [extracellular space] -> H+ [cytosol] + Protoheme [periplasm]
   Genes: WP_056848183.1 and WP_056850763.1

706. Phosphate reversible transport via symport (PIt2r)
   H+ [extracellular space] + Phosphate [extracellular space] -> H+ [cytosol] + Phosphate [cytosol]
   Genes: WP_056850681.1

707. Polyphosphate kinase (PPK)
   ATP + Phosphate -> ADP + Diphosphate  (cytosol)
   Genes: WP_056849031.1 or WP_056849047.1

708. Polyphosphate kinase (PPK2)
   ATP + Diphosphate -> ADP + Inorganic triphosphate  (cytosol)
   Genes: WP_056849031.1 or WP_056849047.1

709. L-proline transport via diffusion (extracellular to periplasm) (PROtex)
   L-Proline [extracellular space] <-> L-Proline [periplasm]

710. L-proline reversible transport via proton symport (periplasm) (PROt2rpp)
   H+ [periplasm] + L-Proline [periplasm] -> H+ [cytosol] + L-Proline [cytosol]
   Genes: WP_056848096.1

711. Pentanoate transport via diffusion (extracellular to periplasm) (PTAtex)
   Pentanoate [extracellular space] <-> Pentanoate [periplasm]
   Genes: WP_056848413.1 or WP_056848981.1

712. Fatty-acid--CoA ligase (pentanoate / valerate transport via vectoral Co-A coupling) (FACOAL50t2pp)
   ATP [cytosol] + CoA [cytosol] + H+ [periplasm] + Pentanoate [periplasm] -> AMP [cytosol] + H+ [cytosol] + Diphosphate [cytosol] + Pentanoyl-CoA [cytosol]

713. Acyl-CoA dehydrogenase (pentanoyl-CoA) (VCOAD)
   FAD + Pentanoyl-CoA <-> FADH2 + Pent-2-enoyl-CoA  (cytosol)
   Genes: WP_056851129.1

714. Pyruvate transport via diffusion (extracellular to periplasm) (PYRtex)
   Pyruvate [extracellular space] <-> Pyruvate [periplasm]
   Genes: WP_056848413.1 or WP_056848981.1

715. Quinate transport (periplasm) (QUIN2tpp)
   Quinate [periplasm] <-> Quinate [cytosol]

716. Quinateproton symport transport (QUINtpp)
   H+ [periplasm] + Quinate [periplasm] -> H+ [cytosol] + Quinate [cytosol]
   Genes: WP_056848096.1

717. Raffinose transport in via proton symport (RAFFINt2)
   H+ [extracellular space] + Raffinose [extracellular space] -> H+ [cytosol] + Raffinose [cytosol]

718. Riboflavin synthase (RBFSa_1)
   4-(1-D-Ribitylamino)-5-aminouracil + 3,4-dihydroxy-2-butanone 4-phosphate -> 6,7-Dimethyl-8-(1-D-ribityl)lumazine + 2 H_2O + Phosphate  (cytosol)
   Genes: WP_056851953.1

719. L-rhamnose transport via diffusion (extracellular to periplasm) (RMNtex)
   L-Rhamnose [extracellular space] <-> L-Rhamnose [periplasm]

720. L-rhamnose transport via proton symport (periplasm) (RMNtpp)
   H+ [periplasm] + L-Rhamnose [periplasm] -> H+ [cytosol] + L-Rhamnose [cytosol]
   Genes: WP_056851785.1

721. Salmochelin s2 Fe III import (SALCHS2FEtonex)
   H+ [periplasm] + Salmochelin-S2-Fe-III [extracellular space] -> H+ [cytosol] + Salmochelin-S2-Fe-III [periplasm]
   Genes: WP_056848820.1 or WP_056850121.1

722. Salmochelin S4 Fe III transport via ton system extracellular (SALCHS4FEtonex)
   H+ [periplasm] + Salmochelin-S4-Fe-III [extracellular space] -> H+ [cytosol] + Salmochelin-S4-Fe-III [periplasm]
   Genes: (WP_056848773.1 and WP_056850763.1) or (WP_056848820.1 and WP_056850763.1) or (WP_056849095.1 and WP_056850763.1) or (WP_056850121.1 and WP_056850763.1) or (WP_056850763.1 and WP_082454988.1)

723. Salmochelin SX via diffusion extracellular to periplasm (SALCHSXtex)
   Salmochelin-SX [extracellular space] <-> Salmochelin-SX [periplasm]

724. SALCt
   Salicylate [extracellular space] <-> Salicylate [cytosol]

725. Salicylate NADH oxygen oxidoreductase 1-hydroxylating (SALCOD)
   2 H+ + NADH + O_2 + Salicylate -> Catechol + CO_2 + H_2O + NAD+  (cytosol)
   Genes: WP_056851289.1

726. Selenate transport via diffusion (extracellular to periplasm) (SELtex)
   Selenate [extracellular space] <-> Selenate [periplasm]

727. Shikimate transport via diffusion (extracellular to periplasm) (SKMtex)
   Shikimate [extracellular space] <-> Shikimate [periplasm]

728. Shikimate transport in via proton symport (periplasm) (SKMt2pp)
   H+ [periplasm] + Shikimate [periplasm] -> H+ [cytosol] + Shikimate [cytosol]
   Genes: WP_056848096.1

729. Sulfite transport via diffusion (extracellular to periplasm) (SO3tex)
   Sulfite [extracellular space] <-> Sulfite [periplasm]
   Genes: WP_056848413.1 or WP_056848981.1

730. Sulfur diffusion (St)
   Sulfur [extracellular space] <-> Sulfur [cytosol]
   Genes: none (spontaneous)

731. Thymidine transport in via proton symport (periplasm) (THMDt2pp)
   H+ [periplasm] + Thymidine [periplasm] -> H+ [cytosol] + Thymidine [cytosol]
   Genes: WP_056848786.1

732. L-allo-Threonine Aldolase (THRA2)
   L-Allo-threonine -> Acetaldehyde + Glycine  (cytosol)
   Genes: WP_056851165.1 or WP_056851728.1

733. L-threonine reversible transport via proton symport (periplasm) (THRt2rpp)
   H+ [periplasm] + L-Threonine [periplasm] -> H+ [cytosol] + L-Threonine [cytosol]

734. Thiosulfate transport via diffusion (extracellular to periplasm) (TSULtex)
   Thiosulfate [extracellular space] <-> Thiosulfate [periplasm]
   Genes: WP_056848413.1 or WP_056848981.1

735. Tetradecenoate transport via facilitated irreversible diffusion (extracellular to periplasm) (TTDCEAtexi)
   Tetradecenoate (n-C14:1) [extracellular space] -> Tetradecenoate (n-C14:1) [periplasm]
   Genes: WP_056849504.1

736. UDP-N-acetylglucosamine 4-epimerase (UAG4Ei), EC 5.1.3.2, 5.1.3.7
   UDP-N-acetyl-D-glucosamine <-> UDP-N-acetyl-D-galactosamine  (cytosol)
   Genes: WP_056851890.1 or WP_056852001.1

737. Undecaprenyl phosphate transport (external to cytoplasm) (UDCPPtexi)
   Undecaprenyl phosphate [extracellular space] -> Undecaprenyl phosphate [cytosol]

738. Uroporphyrinogen methyltransferase (UPP3MT_3)
   2 S-Adenosyl-L-methionine + Uroporphyrinogen III -> 2 S-Adenosyl-L-homocysteine + Dihydrosirohydrochlorin + H+  (cytosol)
   Genes: WP_056850973.1

739. PC2DHG
   Dihydrosirohydrochlorin + NADP+ -> H+ + NADPH + Sirohydrochlorin  (cytosol)
   Genes: WP_056849680.1

740. Uridine transport via diffusion (extracellular to periplasm) (URItex)
   Uridine [extracellular space] <-> Uridine [periplasm]

741. Uridine transport in via proton symport (periplasm) (URIt2pp)
   H+ [periplasm] + Uridine [periplasm] -> H+ [cytosol] + Uridine [cytosol]
   Genes: WP_056848786.1

742. UT6PT
   D-Tagatose 6-phosphate + UTP -> H+ + D-Tagatose 1,6-biphosphate + UDP  (cytosol)
   Genes: WP_056851725.1

743. L-xylulose 5-phosphate 3-epimerase (X5PL3E), EC 5.-.-.-, 5.1.3.22
   L-Xylulose 5-phosphate -> L-Ribulose 5-phosphate  (cytosol)

744. Xanthosine transport via diffusion (extracellular to periplasm) (XTSNtex)
   Xanthosine [extracellular space] <-> Xanthosine [periplasm]

745. Xanthosine transport via proton symport (periplasm) (XTSNt2rpp)
   H+ [periplasm] + Xanthosine [periplasm] -> H+ [cytosol] + Xanthosine [cytosol]
   Genes: WP_056848786.1

746. D-xylose transport in via proton symport (periplasm) (XYLt2pp)
   H+ [periplasm] + D-Xylose [periplasm] -> H+ [cytosol] + D-Xylose [cytosol]
   Genes: WP_056849129.1 or WP_056851547.1

747. Ampicilin  transport out via proton antiport TtgABC system  cytoplasmexternal (APCt5)
   Ampicillin [cytosol] + H+ [periplasm] -> Ampicillin [extracellular space] + H+ [cytosol]
   Genes: (WP_056848324.1 and WP_056850011.1) or (WP_056848303.1 and WP_056848304.1 and WP_056850418.1)

748. Ampicilin transport  extracellular (APCtex)
   Ampicillin [extracellular space] <-> Ampicillin [periplasm]

749. Ampicilin  transport out via proton antiport TtgABC system  periplasmexternal (APCt6)
   Ampicillin [periplasm] + H+ [periplasm] -> Ampicillin [extracellular space] + H+ [cytosol]
   Genes: (WP_056848324.1 and WP_056850011.1) or (WP_056848303.1 and WP_056848304.1 and WP_056850418.1)

750. Ampicilin transport  periplasm (APCtpp)
   Ampicillin [periplasm] -> Ampicillin [cytosol]

751. L-arabinose transport via proton symport (periplasm) (ARBt2rpp)
   L-Arabinose [periplasm] + H+ [periplasm] -> L-Arabinose [cytosol] + H+ [cytosol]

752. L-arabinose transport via proton antiport (periplasm) (ARBt3ipp)
   L-Arabinose [cytosol] + H+ [periplasm] -> L-Arabinose [periplasm] + H+ [cytosol]
   Genes: WP_056851527.1

753. Arsenate reversible transport via symport (periplasm) (ASO4rt2rpp)
   Arsenate [periplasm] + H+ [periplasm] -> Arsenate [cytosol] + H+ [cytosol]
   Genes: WP_056850681.1

754. Arsenate transporter via sodium antiport (periplasm) (ASO4t4pp)
   Arsenate [cytosol] + Sodium [periplasm] -> Arsenate [periplasm] + Sodium [cytosol]
   Genes: WP_056851620.1

755. Cadmium  Cd2  transport out via proton antiport  cytosolexternal (CD2t5)
   Cadmium [cytosol] + H+ [periplasm] -> Cadmium [extracellular space] + H+ [cytosol]
   Genes: WP_235527333.1

756. Cadmium (Cd+2) transport via diffusion (extracellular to periplasm) (CD2tex)
   Cadmium [extracellular space] <-> Cadmium [periplasm]
   Genes: WP_056848413.1 or WP_056848981.1

757. Cadmium  Cd2  transport out via proton antiport  periplasmexternal (CD2t6)
   Cadmium [periplasm] + H+ [periplasm] -> Cadmium [extracellular space] + H+ [cytosol]
   Genes: WP_235527333.1

758. Cadmium (+2) transport in via permease (no H+) (CD2tpp)
   Cadmium [periplasm] -> Cadmium [cytosol]

759. Chloramphenicol extrusion (CMt2ex)
   Chloramphenicol [cytosol] + H+ [periplasm] -> Chloramphenicol [extracellular space] + H+ [cytosol]
   Genes: (WP_056848324.1 and WP_056850011.1) or (WP_056848303.1 and WP_056848304.1 and WP_056850418.1)

760. Chloramphenicol transport via diffusion (extracellular to periplasm) (CMtex)
   Chloramphenicol [extracellular space] <-> Chloramphenicol [periplasm]

761. Chloramphenicol transport via diffusion  periplasm to cytosol (CMt2ppi)
   Chloramphenicol [periplasm] -> Chloramphenicol [cytosol]

762. Chloramphenicol transport via TolC system (CMtpp)
   Chloramphenicol [periplasm] + H+ [periplasm] -> Chloramphenicol [extracellular space] + H+ [cytosol]
   Genes: (WP_056848324.1 and WP_056850011.1) or (WP_056848303.1 and WP_056848304.1 and WP_056850418.1) or (WP_056848304.1 and WP_056848425.1 and WP_056850935.1) or (WP_056848304.1 and WP_056849850.1 and WP_056850935.1)

763. N N bis 3 5 dinitrotolyl  amine extrusion pump (DNTAep)
   N N bis 3 5 dinitrotolyl amine [cytosol] + H+ [periplasm] -> N N bis 3 5 dinitrotolyl amine [extracellular space] + H+ [cytosol]
   Genes: WP_056848303.1 and WP_056848426.1

764. Doxorubicin transport via diffusion (extracellular to periplasm) (DOXRBCNtex)
   Doxorubicin [extracellular space] <-> Doxorubicin [periplasm]

765. Doxorubicin transport via TolC system (DOXRBCNtpp)
   Doxorubicin [periplasm] + H+ [periplasm] -> Doxorubicin [extracellular space] + H+ [cytosol]
   Genes: (WP_056848304.1 and WP_056848425.1 and WP_056850935.1) or (WP_056848304.1 and WP_056849850.1 and WP_056850935.1)

766. Fusidic acid transport via diffusion (extracellular to periplasm) (FUSAtex)
   Fusidic acid [extracellular space] <-> Fusidic acid [periplasm]

767. Fusidic acid transport via TolC system (FUSAtpp)
   Fusidic acid [periplasm] + H+ [periplasm] -> Fusidic acid [extracellular space] + H+ [cytosol]
   Genes: (WP_056848304.1 and WP_056848425.1 and WP_056850935.1) or (WP_056848304.1 and WP_056849850.1 and WP_056850935.1)

768. 1,4-alpha-glucan branching enzyme (glycogen -> bglycogen) (GLBRAN2), EC 2.4.1.18
   Glycogen C6H10O5 -> Branching glycogen  (cytosol)
   Genes: WP_056851201.1 or WP_056851720.1

769. Glycogen debranching enzyme (bglycogen -> glycogen) (GLDBRAN2), EC 2.4.1.18
   Branching glycogen -> Glycogen C6H10O5  (cytosol)

770. L-homoserineserine efflux via proton symport (HOMt2pp)
   H+ [periplasm] + L-Homoserine [cytosol] -> H+ [cytosol] + L-Homoserine [periplasm]
   Genes: WP_056850752.1

771. L homoserine via proton symport (HOMtpp)
   H+ [periplasm] + L-Homoserine [periplasm] -> H+ [cytosol] + L-Homoserine [cytosol]

772. Malate dehydrogenase (menaquinone 7 as acceptor) (MDH3_1)
   L-Malate + Menaquinone 7 -> Menaquinol 7 + Oxaloacetate  (cytosol)
   Genes: WP_056851951.1

773. N  2 methyl 3 5 dinitrophenyl  4 methyl 3 5 dinitroaniline extrusion pump (MDNTHAep)
   N 2 methyl 3 5 dinitrophenyl 4 methyl 3 5 dinitroaniline [cytosol] + H+ [periplasm] -> N 2 methyl 3 5 dinitrophenyl 4 methyl 3 5 dinitroaniline [extracellular space] + H+ [cytosol]
   Genes: WP_056848303.1 and WP_056848426.1

774. L-methionine-S-oxide reductase (METSOXR1), EC 1.8.4.13, 1.8.4.14
   L-Methionine Sulfoxide + Reduced thioredoxin -> H_2O + L-Methionine + Oxidized thioredoxin  (cytosol)
   Genes: WP_056848477.1 or WP_056849959.1 or WP_056851389.1 or WP_082454994.1 or WP_162237745.1 or WP_235527319.1 or (WP_056849022.1 and WP_056851389.1) or (WP_056849022.1 and WP_082454994.1) or (WP_056849022.1 and WP_162237745.1)

775. L-methionine-R-sulfoxide reductase (METSOXR2), EC 1.8.4.14
   L-methionine-R-sulfoxide + Reduced thioredoxin -> H_2O + L-Methionine + Oxidized thioredoxin  (cytosol)
   Genes: WP_056849022.1 or WP_056851389.1 or WP_082454994.1 or WP_162237745.1 or WP_200926317.1 or WP_235527319.1 or (WP_056849022.1 and WP_056851389.1) or (WP_056849022.1 and WP_082454994.1) or (WP_056849022.1 and WP_162237745.1)

776. M xylene  transport out via proton antiport  cytosolexternal (MXYLt5)
   H+ [periplasm] + M-Xylene [cytosol] -> H+ [cytosol] + M-Xylene [extracellular space]
   Genes: (WP_056848324.1 and WP_056850011.1) or (WP_056848303.1 and WP_056848304.1 and WP_056850418.1)

777. M xylene  outer membrane porin transport (M_Xylt1)
   M-Xylene [extracellular space] <-> M-Xylene [periplasm]

778. M xylene transport out via proton antiport  periplasmexternal (MXYLt6)
   H+ [periplasm] + M-Xylene [periplasm] -> H+ [cytosol] + M-Xylene [extracellular space]
   Genes: (WP_056848324.1 and WP_056850011.1) or (WP_056848303.1 and WP_056848304.1 and WP_056850418.1)

779. Passive diffusion (M_XYLtpp)
   M-Xylene [periplasm] <-> M-Xylene [cytosol]

780. Novobiocin transport via diffusion (extracellular to periplasm) (NOVBCNtex)
   Novobiocin [extracellular space] <-> Novobiocin [periplasm]
   Genes: none (spontaneous)

781. Novobiocin transport via TolC system (NOVBCNtpp)
   H+ [periplasm] + Novobiocin [periplasm] -> H+ [cytosol] + Novobiocin [extracellular space]
   Genes: (WP_056848304.1 and WP_056848425.1 and WP_056850935.1) or (WP_056848304.1 and WP_056849850.1 and WP_056850935.1)

782. P xylene  transport out via proton antiport  cytosolexternal (PXYLt5)
   H+ [periplasm] + P-methyltoluene [cytosol] -> H+ [cytosol] + P-methyltoluene [extracellular space]
   Genes: (WP_056848324.1 and WP_056850011.1) or (WP_056848303.1 and WP_056848304.1 and WP_056850418.1)

783. P xylene  outer membrane porin transport (P_Xylt1)
   P-methyltoluene [extracellular space] <-> P-methyltoluene [periplasm]

784. P xylene transport out via proton antiport  periplasmexternal (PXYLt6)
   H+ [periplasm] + P-methyltoluene [periplasm] -> H+ [cytosol] + P-methyltoluene [extracellular space]
   Genes: (WP_056848324.1 and WP_056850011.1) or (WP_056848303.1 and WP_056848304.1 and WP_056850418.1)

785. P methyltoluene passive diffusion (P_XYLtpp)
   P-methyltoluene [periplasm] -> P-methyltoluene [cytosol]

786. Spermidine transport in via proton symport (SPMDt2pp)
   H+ [periplasm] + Spermidine [periplasm] -> H+ [cytosol] + Spermidine [cytosol]

787. Spermidine transport in via proton antiport (SPMDt3i)
   H+ [extracellular space] + Spermidine [cytosol] -> H+ [cytosol] + Spermidine [extracellular space]
   Genes: WP_056849005.1

788. Spermidine transport out via proton antiport (periplasm) (SPMDt3pp)
   H+ [periplasm] + Spermidine [cytosol] -> H+ [cytosol] + Spermidine [periplasm]
   Genes: WP_056850663.1

789. 2 4 6 dinitrotoluene meisenheimer dihydrideTNT derived hydroxylamines condensation (TNTHAC1)
   4 Hydroxylamino 2 6 dinitrotoluene + 2 4 6 trinitrotoluene Meisenheimer dihydride complex -> N N bis 3 5 dinitrotolyl amine + H_2O + Nitrite  (cytosol)
   Genes: none (spontaneous)

790. 2 4 6 dinitrotoluene meisenheimer dihydrideTNT derived hydroxylamines condensation (TNTHAC2)
   2 Hydroxylamino 4 6 dinitrotoluene + 2 4 6 trinitrotoluene Meisenheimer dihydride complex -> N 2 methyl 3 5 dinitrophenyl 4 methyl 3 5 dinitroaniline + H_2O + Nitrite  (cytosol)
   Genes: none (spontaneous)

791. TNT nitroreductase 4 Hydroxylamino 2 6 dinitrotoluene (TNTR1)
   H+ + 2 NADPH + 2 4 6 Trinitrotoluene -> 4 Hydroxylamino 2 6 dinitrotoluene + H_2O + 2 NADP+  (cytosol)
   Genes: WP_056848184.1 or WP_056848338.1

792. TNT nitroreductase 4 Hydroxylamino 2 6 dinitrotoluene (TNTR1x)
   H+ + 2 NADH + 2 4 6 Trinitrotoluene -> 4 Hydroxylamino 2 6 dinitrotoluene + H_2O + 2 NAD+  (cytosol)
   Genes: WP_056848465.1

793. TNT nitroreductase 2 Hydroxylamino 4 6 dinitrotoluene (TNTR2)
   H+ + 2 NADPH + 2 4 6 Trinitrotoluene -> 2 Hydroxylamino 4 6 dinitrotoluene + H_2O + 2 NADP+  (cytosol)
   Genes: WP_056848184.1 or WP_056848338.1

794. TNT nitroreductase Meisenheimer monohydride complex forming (TNTR3)
   H+ + NADPH + 2 2 4 6 Trinitrotoluene -> NADP+ + 2 2 4 6 Trinitrotoluene Meisenheimer monohydride complex  (cytosol)
   Genes: WP_056848338.1

795. TNT nitroreductase Meisenheimer dihydride complex forming (TNTR4)
   H+ + NADPH + 2 2 4 6 Trinitrotoluene Meisenheimer monohydride complex -> NADP+ + 2 2 4 6 trinitrotoluene Meisenheimer dihydride complex  (cytosol)
   Genes: WP_056848338.1

796. 2 4 6 trinitrotoluene extrusion pump (TNTep)
   H+ [periplasm] + 2 4 6 Trinitrotoluene [cytosol] -> H+ [cytosol] + 2 4 6 Trinitrotoluene [extracellular space]
   Genes: WP_056848303.1 and WP_056848426.1

797. Trinitrotoluene transport via diffusion  extracellular to periplasm  irreversible (TNTtex)
   2 4 6 Trinitrotoluene [extracellular space] -> 2 4 6 Trinitrotoluene [periplasm]

798. Trinitrotoluene transport via diffusion  periplasm to cytosol  irreversible (TNTtpp)
   2 4 6 Trinitrotoluene [periplasm] -> 2 4 6 Trinitrotoluene [cytosol]

799. Toluene transport in via proton symport (TOLt2pp)
   H+ [periplasm] + Toluene [periplasm] -> H+ [cytosol] + Toluene [cytosol]

800. Toluene  transport out via proton antiport  cytosolexternal (TOLt5)
   H+ [periplasm] + Toluene [cytosol] -> H+ [cytosol] + Toluene [extracellular space]
   Genes: (WP_056848324.1 and WP_056850011.1) or (WP_056848303.1 and WP_056848304.1 and WP_056850418.1)

801. Toluene  outer membrane porin transport (TOLtex)
   Toluene [extracellular space] <-> Toluene [periplasm]
   Genes: WP_056848413.1 or WP_056848981.1

802. Toluene transport out via proton antiport  periplasmexternal (TOLt6)
   H+ [periplasm] + Toluene [periplasm] -> H+ [cytosol] + Toluene [extracellular space]
   Genes: (WP_056848324.1 and WP_056850011.1) or (WP_056848303.1 and WP_056848304.1 and WP_056850418.1)

803. Toluene  transport out via proton antiport  cytosolperiplasm (TOLt7)
   H+ [periplasm] + Toluene [cytosol] -> H+ [cytosol] + Toluene [periplasm]
   Genes: WP_056849080.1

804. Tetracycline transport (TTRCYCt2pp)
   H+ [periplasm] + Tetracycline [periplasm] -> H+ [cytosol] + Tetracycline [cytosol]

805. Tetracycline transport via TtgABC  system (TTRCYCt5)
   H+ [periplasm] + Tetracycline [cytosol] -> H+ [cytosol] + Tetracycline [extracellular space]
   Genes: (WP_056848324.1 and WP_056850011.1) or (WP_056848303.1 and WP_056848304.1 and WP_056850418.1)

806. Tetracycline transport via diffusion (extracellular to periplasm) (TTRCYCtex)
   Tetracycline [extracellular space] <-> Tetracycline [periplasm]

807. Tetracycline transport via TolC system (TTRCYCtpp)
   H+ [periplasm] + Tetracycline [periplasm] -> H+ [cytosol] + Tetracycline [extracellular space]
   Genes: (WP_056848324.1 and WP_056850011.1) or (WP_056848303.1 and WP_056848304.1 and WP_056850418.1) or (WP_056848304.1 and WP_056848425.1 and WP_056850935.1) or (WP_056848304.1 and WP_056849850.1 and WP_056850935.1)

808. Tetracycline Efflux  MSF (TTRCYCt7pp)
   H+ [periplasm] + Tetracycline [cytosol] -> H+ [cytosol] + Tetracycline [periplasm]
   Genes: WP_056849080.1

809. Zinc  Zn2  transport out via proton antiport  cytosolexternal (ZN2t5)
   H+ [periplasm] + Zinc [cytosol] -> H+ [cytosol] + Zinc [extracellular space]
   Genes: WP_235527333.1

810. Zinc (Zn+2) transport via diffusion (extracellular to periplasm) (Zn2tex)
   Zinc [extracellular space] <-> Zinc [periplasm]
   Genes: WP_056848413.1 or WP_056848981.1

811. Zinc  Zn2  transport out via proton antiport  periplasmexternal (ZN2t6)
   H+ [periplasm] + Zinc [periplasm] -> H+ [cytosol] + Zinc [extracellular space]
   Genes: WP_235527333.1

812. Cation Diffusion Facilitator (Cdf) Tcdb:2.A.4.2.3 (r2465_1)
   Zinc [extracellular space] -> Zinc [cytosol]
   Genes: WP_056849292.1 or WP_056850688.1